One subsystem of SGB_008 (petemeng/metagenomics-best-practices), a genome-scale metabolic model of an organism or community that the file does not name: 11 reactions and 2 genes.

- Phosphate + Adenosine ⇌ Adenine + Ribose 1-phosphate in the cytosol. Adenosine:phosphate alpha-D-ribosyltransferase (EC 2.4.2.1), encoded by SGB_008__k141_40751_2 or SGB_008__k141_55872_6.
- Phosphate + Deoxyadenosine ⇌ Adenine + deoxyribose-1-phosphate in the cytosol. Deoxyadenosine:orthophosphate ribosyltransferase (EC 2.4.2.1), encoded by SGB_008__k141_40751_2 or SGB_008__k141_55872_6.
- Phosphate + Deoxyguanosine ⇌ Guanine + deoxyribose-1-phosphate in the cytosol. Deoxyguanosine:orthophosphate ribosyltransferase (EC 2.4.2.1), encoded by SGB_008__k141_40751_2 or SGB_008__k141_55872_6.
- Phosphate + Guanosine ⇌ Guanine + Ribose 1-phosphate in the cytosol. guanosine:phosphate alpha-D-ribosyltransferase (EC 2.4.2.1), encoded by SGB_008__k141_40751_2 or SGB_008__k141_55872_6.
- Phosphate + Inosine ⇌ Ribose 1-phosphate + HYXN in the cytosol. inosine:phosphate alpha-D-ribosyltransferase (EC 2.4.2.1), encoded by SGB_008__k141_40751_2 or SGB_008__k141_55872_6.
- Phosphate + Deoxyinosine ⇌ HYXN + deoxyribose-1-phosphate in the cytosol. Deoxyinosine:orthophosphate ribosyltransferase (EC 2.4.2.1), encoded by SGB_008__k141_40751_2 or SGB_008__k141_55872_6.
- Phosphate + Deoxyuridine ⇌ deoxyribose-1-phosphate + Uracil in the cytosol. deoxyuridine:orthophosphate 2-deoxy-D-ribosyltransferase (EC 2.4.2.1), encoded by SGB_008__k141_40751_2 or SGB_008__k141_55872_6.
- Phosphate + Nebularine ⇌ Ribose 1-phosphate + Purine in the cytosol. purine-nucleoside:phosphate ribosyltransferase (EC 2.4.2.1), encoded by SGB_008__k141_40751_2 or SGB_008__k141_55872_6.
- Phosphate + N-Ribosylnicotinamide → H+ + Ribose 1-phosphate + Nicotinamide in the cytosol. N-Ribosylnicotinamide:orthophosphate ribosyltransferase (EC 2.4.2.1), encoded by SGB_008__k141_40751_2 or SGB_008__k141_55872_6.
- Phosphate + Nicotinate D-ribonucleoside → H+ + Ribose 1-phosphate + Niacin in the cytosol. Nicotinate D-ribonucleoside:orthophosphate ribosyltransferase (EC 2.4.2.1), encoded by SGB_008__k141_40751_2 or SGB_008__k141_55872_6.
- Phosphate + Xanthosine → Ribose 1-phosphate + XAN in the cytosol. Xanthosine:orthophosphate ribosyltransferase (EC 2.4.2.1), encoded by SGB_008__k141_40751_2 or SGB_008__k141_55872_6.

Subsystem: purine ribonucleosides degradation